One subsystem of 1527607.0 (lanl/friendlyNets), a genome-scale metabolic model of Oryzisolibacter propanilivorax: 6 reactions and 4 genes.
The model file names no subsystems; reactions are grouped by the subsystem or pathway that their identifiers have in BiGG, VMH, KEGG or MetaCyc, so a group may be only a fragment of its pathway.

reaction | equation | compartment | EC | gene rule | PMID
thiosulfate:cyanide sulfurtranserase | HCN + H2S2O3 <-> Thiocyanate + H+ + Sulfite | cytosol | 2.8.1.1 | SDM18740.1 | -
hydrogen-sulfide:NADP+ oxidoreductase | 3 H2O + 3 NADP + H2S <-> 3 NADPH + 3 H+ + Sulfite | cytosol | 1.8.1.2, 1.8.2.2 | SDM45492.1 | -
adenosine 3',5'-bisphosphate,sulfite:oxidized-thioredoxin oxidoreductase (3'-phosphoadenosine-5'-phosphosulfate -forming) | 3-phosphoadenylylsulfate + trdrd -> Adenosine 3-5-bisphosphate + H+ + Sulfite + trdox | cytosol | 1.8.4.8 | SDL93450.1 or SDM45529.1 | -
hydrogen-sulfide:flavocytochrome c oxidoreductase | 2 Cytochrome c3+ + H2S -> H+ + S + 2 Cytochrome c2+ | cytosol | 1.8.2.3 | - | -
methanesulfonate,NADH:oxygen oxidoreductase | NADH + O2 + H+ + methanesulfonate -> H2O + NAD + Formaldehyde + Sulfite | cytosol | 1.14.13.111 | - | -
rxn40040_c0 | 5 H2O + 8 Cytochrome c3+ + H2S2O3 -> 2 Sulfate + 11 H+ + 8 Cytochrome c2+ | cytosol | - | - | -

Subsystem: Sulfur metabolism